# RNA degradation - Alteromonas sp. RW2A1
KEGG pathway altr03018
Organism: Alteromonas sp. RW2A1 (Prokaryotes > Bacteria > other Gammaproteobacteria > Alteromonas)
Derived from the reference map by orthology, which does not show that the pathway is active here.
Class: Genetic Information Processing > Folding, sorting and degradation

[Genes]
BM528_02875: RNA pyrophosphohydrolase [K08311; EC 3.6.1.-]
BM528_05960: ribonuclease E/G [K08300; EC 3.1.26.12]
BM528_02450: ATP-dependent RNA helicase RhlB [K03732; EC 5.6.2.7]
BM528_04155: phosphopyruvate hydratase [K01689; EC 4.2.1.11]
BM528_06005: polyribonucleotide nucleotidyltransferase [K00962; EC 2.7.7.8]
BM528_13525: ATP-dependent RNA helicase RhlE [K11927; EC 5.6.2.7]
BM528_14985: ATP-dependent RNA helicase RhlE [K11927; EC 5.6.2.7]
BM528_16025: ribonuclease R [K12573; EC 3.1.13.1]
BM528_03005: ATP-dependent RNA helicase [K05592; EC 5.6.2.7]
BM528_00915: ATP-dependent DNA helicase RecQ [K03654; EC 5.6.2.4]
BM528_13465: recombinase RecQ [K03654; EC 5.6.2.4]
BM528_02460: transcription termination factor Rho [K03628]
BM528_10940: MBL fold metallo-hydrolase [K12574; EC 3.1.-.-]
BM528_10085: ATP-dependent 6-phosphofructokinase [K00850; EC 2.7.1.11]
BM528_07440: molecular chaperone DnaK [K04043]
BM528_17180: chaperonin GroL [K04077; EC 5.6.1.7]
BM528_16755: RNA chaperone Hfq [K03666]
BM528_03940: RNA degradosome polyphosphate kinase [K00937; EC 2.7.4.1]
BM528_16380: poly(A) polymerase [K00970; EC 2.7.7.19]
